One subsystem of Path2Models BMID000000140708, a genome-scale metabolic model of Brachybacterium faecium (strain ATCC 43885 / DSM 4810 / NCIB 9860): 13 reactions and 15 genes.
The model assigns no subsystems; reactions are grouped by the KEGG pathway of their KEGG reaction, so a group may be only a fragment of its pathway. Arrows are two-way because the pipeline did not curate directions.

reaction | equation | compartment | EC | gene rule | PMID
ATP:FMN adenylyltransferase | H(+) + ATP + flavin mononucleotide <-> diphosphate(3-) + FAD | intracellular | 2.7.7.2 | Bfae_10360 or MetaCyc_GH3P_1033_MONOMER | -
GTP 7,8-8,9-dihydrolase (diphosphate-forming) | 3 H2O + GTP <-> 2 H(+) + diphosphate(3-) + formate + 2,5-diamino-4-hydroxy-6-(5-phosphonatoribosylamino)pyrimidine(3-) | intracellular | 3.5.4.25 | Bfae_00080 or MetaCyc_GH3P_853_MONOMER or MetaCyc_GH3P_855_MONOMER | -
2,5-Diamino-6-hydroxy-4-(5-phosphoribosylamino)-pyrimidine 2-aminohydrolase | H(+) + H2O + 2,5-diamino-4-hydroxy-6-(5-phosphonatoribosylamino)pyrimidine(3-) <-> NH4(+) + 5-amino-6-(5-phospho-D-ribosylamino)uracil | intracellular | 3.5.4.26 | Bfae_00060 or MetaCyc_GH3P_5_MONOMER | -
5-amino-6-(5-phosphoribitylamino)uracil:NADP+ 1'-oxidoreductase | H(+) + 5-amino-6-(5-phospho-D-ribosylamino)uracil + NADPH <-> 5-amino-6-(5-phospho-D-ribitylamino)uracil + NADP(+) | intracellular | 1.1.1.193 | Bfae_00060 or MetaCyc_GH3P_5_MONOMER | -
R07280 | 5-amino-6-(D-ribitylamino)uracil + phosphate <-> 5-amino-6-(5-phospho-D-ribitylamino)uracil + H2O | intracellular | 3.1.3.- | - | -
FMNH2:NADP+ oxidoreductase | 2 H(+) + flavin mononucleotide + NADPH <-> FMNH2 + NADP(+) | intracellular | 1.5.1.-, 1.5.1.29, 1.5.1.38, 1.5.1.39 | Bfae_28930 | -
FMNH2:NAD+ oxidoreductase | 2 H(+) + NADH(2-) + flavin mononucleotide <-> FMNH2 + NAD(+) | intracellular | 1.5.1.-, 1.5.1.29, 1.5.1.39, 1.5.1.41, 1.5.1.42 | Bfae_28930 or MetaCyc_GH3P_1257_MONOMER or MetaCyc_GH3P_2277_MONOMER | -
D-ribulose 5-phosphate formate-lyase (L-3,4-dihydroxybutan-2-one 4-phosphate-forming) | H(+) + 1-deoxy-L-glycero-tetrulose 4-phosphate + formate <-> D-ribulose 5-phosphate(2-) | intracellular | 4.1.99.12 | Bfae_00080 or MetaCyc_GH3P_7_MONOMER | -
ATP:riboflavin 5'-phosphotransferase | H(+) + flavin mononucleotide + ADP <-> riboflavin + ATP | intracellular | 2.7.1.26 | Bfae_10360 or MetaCyc_GH3P_1033_MONOMER | -
6,7-Dimethyl-8-(1-D-ribityl)lumazine:6,7-dimethyl-8-(1-D-ribityl)lumazine 2,3-butanediyltransferase | H(+) + riboflavin + 5-amino-6-(D-ribitylamino)uracil <-> H(+) + 2 6,7-dimethyl-8-(1-D-ribityl)lumazine | intracellular | 2.5.1.9 | Bfae_00070 or MetaCyc_GH3P_6_MONOMER or MetaCyc_GH3P_8_MONOMER | -
5-amino-6-(D-ribitylamino)uracil butanedionetransferase | H(+) + 6,7-dimethyl-8-(1-D-ribityl)lumazine + 2 H2O + phosphate <-> H(+) + 1-deoxy-L-glycero-tetrulose 4-phosphate + 5-amino-6-(D-ribitylamino)uracil | intracellular | 2.5.1.78, 2.5.1.9 | Bfae_00090 or MetaCyc_GH3P_8_MONOMER | -
CTP:riboflavin 5'-phosphotransferase | H(+) + CDP + flavin mononucleotide <-> riboflavin + CTP(3-) | intracellular | 2.7.1.161 | Bfae_10360 | -
GTP 8,9-hydrolase (phosphate-forming) | 3 H2O + GTP <-> 2 H(+) + 2-amino-5-formylamino-6-(1-D-ribosylamino)pyrimidin-4(3H)-one 5'-phosphate + 2 phosphate | intracellular | 3.5.4.29 | MetaCyc_GH3P_853_MONOMER or MetaCyc_GH3P_855_MONOMER | -

Subsystem: Riboflavin metabolism